AGORA2 Escherichia coli P0302308 12: Nucleotide salvage pathway
Organism: Escherichia coli P0302308 12
4 reactions and 4 genes.

- Adenine + 5-Phospho-alpha-D-ribose 1-diphosphate => AMP + Diphosphate in the cytosol. Adenine Phosphoribosyltransferase (EC 2.4.2.7, 2.4.2.8), encoded by ECP030230812_RS21390.
- Guanine + 5-Phospho-alpha-D-ribose 1-diphosphate => GMP + Diphosphate in the cytosol. Guanine Phosphoribosyltransferase (EC 2.4.2.22, 2.4.2.7, 2.4.2.8), encoded by ECP030230812_RS23415 or ECP030230812_RS22780.
- Hypoxanthine + 5-Phospho-alpha-D-ribose 1-diphosphate => IMP + Diphosphate in the cytosol. Hypoxanthine Phosphoribosyltransferase (Hypoxanthine) (EC 2.4.2.8), encoded by ECP030230812_RS23415.
- 5-Phospho-alpha-D-ribose 1-diphosphate + uracil => Diphosphate + UMP in the cytosol. uracil phosphoribosyltransferase (EC 2.4.2.9), encoded by unknown gene and ECP030230812_RS11380.

Genes: ECP030230812_RS21390, ECP030230812_RS23415, ECP030230812_RS22780, ECP030230812_RS11380